One subsystem of iHsaEC21 (MSBIDynamics/HMPV-Host-VBOF), a genome-scale metabolic model of an organism or community that the file does not name: 11 reactions and 10 genes.
The model file names no subsystems; reactions are grouped by the subsystem or pathway that their identifiers have in BiGG, VMH, KEGG or MetaCyc, so a group may be only a fragment of its pathway.

- PA6 + H2O -> de-Fuc form of PA6 + L-Fucose in the CCO-EXTRACELLULAR. alpha-fucosidase, extracellular, encoded by FUCA2.
- N-Acetyl-beta-D-glucosaminyl-1,2-alpha-D-mannosyl-1,3-(N-acetyl-beta-D-glucosaminyl-1,2-alpha-D-mannosyl-1,6)-(N-acetyl-beta-D-glucosaminyl-1,4)-beta-D-mannosyl-1,4-N-acetyl-beta-D-glucosaminyl-R + H2O -> protein-linked asparagine residue (N-glycosylation site) + n2m2nmasn (w/o peptide linkage) in the compartment l. glycosylasparaginase, lysosomal, encoded by AGA.
- n2m2nmasn (w/o peptide linkage) + H2O -> N-Acetyl-D-glucosamine + reducing GlcNAc removed form of n2m2nmasn (w/o peptide) in the compartment l. endo-beta-N-acetylglucosaminidase, lysosomal, no gene assigned.
- 3 H2O + reducing GlcNAc removed form of n2m2nmasn (w/o peptide) -> (alpha-D-mannosyl)2-beta-D-mannosyl-N-acetylglucosamine + 3 N-Acetyl-D-glucosamine in the compartment l. beta-N-acetylhexosaminidase, lysosomal, encoded by (HEXB and HEXA) or HEXB or HEXA.
- 2 H2O + (alpha-D-mannosyl)2-beta-D-mannosyl-N-acetylglucosamine -> 2 D-Mannose + beta-1,4-mannose-N-acetylglucosamine in the compartment l. alpha-mannosidase, lysosomal, encoded by MAN2B1.
- H2O + beta-1,4-mannose-N-acetylglucosamine -> N-Acetyl-D-glucosamine + D-Mannose in the compartment l. beta-mannosidase, lysosomal, encoded by MANBA.
- de-Fuc form of PA6 + H2O -> protein-linked asparagine residue (N-glycosylation site) + de-Fuc form of PA6 (w/o peptide linkage) in the compartment l. glycosylasparaginase, lysosomal, encoded by AGA.
- de-Fuc form of PA6 (w/o peptide linkage) + H2O -> de-Fuc, reducing GlcNAc removed form of PA6 (w/o peptide linkage) + N-Acetyl-D-glucosamine in the compartment l. endo-beta-N-acetylglucosaminidase, lysosomal, no gene assigned.
- 2 H2O + de-Fuc, reducing GlcNAc removed form of PA6 (w/o peptide linkage) -> 2 N-Acetylneuraminate + de-Fuc, reducing GlcNAc removed, de-Sia form of PA6 (w/o peptide linkage) in the compartment l. sialidase, lysosomal, encoded by GALNS and NEU1 and GLB1 and CTSA.
- de-Fuc, reducing GlcNAc removed, de-Sia form of PA6 (w/o peptide linkage) + 2 H2O -> 2 D-Galactose + de-Fuc, reducing GlcNAc removed, de-Sia, de-Gal form of PA6 (w/o peptide linkage) in the compartment l. beta-galactosidase, lysosomal, encoded by (GLB1 and CTSA and NEU1 and GALNS) or (CTSA and GLB1).
- de-Fuc, reducing GlcNAc removed, de-Sia, de-Gal form of PA6 (w/o peptide linkage) + 2 H2O -> 2 N-Acetyl-D-glucosamine + (alpha-D-mannosyl)2-beta-D-mannosyl-N-acetylglucosamine in the compartment l. beta-N-acetylhexosaminidase, lysosomal, encoded by (HEXB and HEXA) or HEXA or HEXB.

Subsystem: N-Glycan Degradation